One subsystem of AGORA2 Bifidobacterium pseudocatenulatum DSM 20438, a genome-scale metabolic model of Bifidobacterium pseudocatenulatum DSM 20438, version 2.01: 12 reactions and 12 genes.

reaction | equation | compartment | EC | gene rule | PMID
acetaldehyde dehydrogenase (acetylating) | Acetaldehyde + CoA + NAD+ <=> Acetyl-CoA + H+ + NADH | cytosol | 1.2.1.10 | 547043.6.peg.294 | -
Acetyl-CoA:carbon-dioxide ligase (ADP-forming) | Acetyl-CoA + Carboxybiotin-carboxyl-carrier protein => Holocarboxylase (biotin covalent bound to Lys residue of apoC) + Malonyl-CoA | cytosol | 6.4.1.2 | 547043.6.peg.364 | -
phosphotransacetylase | Acetyl-CoA + phosphate <=> Acetyl phosphate + CoA | cytosol | 2.3.1.8 | 547043.6.peg.1061 | -
acetate kinase | Acetate + ATP <=> Acetyl phosphate + ADP | cytosol | 2.7.2.1 | 547043.6.peg.1062 | -
2-Oxogluterate synthase | CO2 + NADH + Succinyl-CoA => 2-Oxoglutarate + CoA + NAD+ | cytosol | 1.2.4.2, 1.8.1.4, 2.3.1.61 | 547043.6.peg.1347 | -
alcohol dehydrogenase (glycerol) | D-Glyceraldehyde + H+ + NADH <=> Glycerol + NAD+ | cytosol | 1.1.1.1 | 547043.6.peg.294 or 547043.6.peg.54 | -
alcohol dehydrogenase (butanol) | butanol + NAD+ <=> Butanal + H+ + NADH | cytosol | 1.1.1.- | 547043.6.peg.171 | -
L-Lactate dehydrogenase, irreversible | 2 Ferricytochrome c + L-lactate => 2 Ferrocytochrome C + 2 H+ + Pyruvate | cytosol | - | 547043.6.peg.1484 or 547043.6.peg.650 | -
pyruvate formate lyase | CoA + Pyruvate => Acetyl-CoA + Formate | cytosol | 2.3.1.54 | 547043.6.peg.1399 and 547043.6.peg.1400 | -
L-Lactate dehydrogenase (ubiquinone) | L-lactate + Ubiquinone-8 => Pyruvate + Ubiquinol-8 | cytosol | 1.1.2.3 | 547043.6.peg.1484 or 547043.6.peg.650 | -
L-Lactate dehydrogenase (menaquinone) | L-lactate + Menaquinone 8 => Menaquinol 8 + Pyruvate | cytosol | 1.1.2.3 | 547043.6.peg.1484 or 547043.6.peg.650 | -
phosphoenolpyruvate carboxylase, reversible | H+ + Oxaloacetate + phosphate <=> CO2 + H2O + Phosphoenolpyruvate | cytosol | 4.1.1.31 | 547043.6.peg.1488 | -

Genes: 547043.6.peg.294, 547043.6.peg.364, 547043.6.peg.1062, 547043.6.peg.1347, 547043.6.peg.54, 547043.6.peg.171, 547043.6.peg.1484, 547043.6.peg.650, 547043.6.peg.1399, 547043.6.peg.1400, 547043.6.peg.1488, 547043.6.peg.1061

Subsystem: Pyruvate metabolism